Glycerophospholipid metabolism in Yersinia enterocolitica subsp palearctica PhRBD Ye1 (part 2 of 2)
Subsystem of AGORA2 Yersinia enterocolitica subsp palearctica PhRBD Ye1, a genome-scale metabolic model of Yersinia enterocolitica subsp palearctica PhRBD Ye1, version 2.01. It holds 207 reactions and 72 genes.

105. isotetradecanoyl-phosphatidate cytidylyltransferase, EC 2.7.7.41
   CTP + H+ + 1,2-diisotetradecanoyl-sn-glycerol 3-phosphate (12-methyl-tridecanoyl, iso-C14) → CDP-1,2-diisotetradecanoylglycerol (12-methyl-tridecanoyl, iso-C14) + Diphosphate  (cytosol)
   Genes: WP_005164047.1 or IOK_RS05550

106. isotetradecanoyl-CDPdiacylglycerolsn-glycerol-3-phosphate 3-phosphatidyltransferase, EC 2.7.8.5
   CDP-1,2-diisotetradecanoylglycerol (12-methyl-tridecanoyl, iso-C14) + Glycerol 3-phosphate → CMP + H+ + Phosphatidylglycerophosphate (12-methyltridecanoyl, iso-C14)  (cytosol)
   Genes: WP_005160174.1 or IOK_RS11765

107. isotetradecanoyl-Phosphatidylglycerophosphate phosphohydrolase, EC 3.1.3.27
   H2O + Phosphatidylglycerophosphate (12-methyltridecanoyl, iso-C14) → Phosphatidylglycerol (12-methyltridecanoyl, iso-C14) + phosphate  (cytosol)
   Genes: (WP_005166509.1 or IOK_RS00280) or (WP_005165842.1 or IOK_RS01610)

108. isotetradecanoyl-CDPdiacylglycerol-serine O-phosphatidyltransferase, EC 2.7.8.8
   CDP-1,2-diisotetradecanoylglycerol (12-methyl-tridecanoyl, iso-C14) + L-serine → CMP + H+ + Phosphatidylserine (12-methyl-tridecanoyl, iso-C14)  (cytosol)
   Genes: IOK_RS00325

109. isotetradecanoyl-phosphatidylserine decarboxylase, EC 4.1.1.65
   H+ + Phosphatidylserine (12-methyl-tridecanoyl, iso-C14) → CO2 + Phosphatidylethanolamine (12-methyl-tridecanoyl, iso-C14)  (cytosol)
   Genes: IOK_RS18310 or WP_005156446.1

110. isopentadecanoyl-glycerol-3-phosphate O-acyltransferase, EC 2.3.1.15
   Glycerol 3-phosphate + H+ + fa3coa,Iso-C15:0 CoA Isopentadecanoyl-CoA → 1-isopentadecanoyl-sn-glycerol 3-phosphate (13-methyl-tetradecanoyl, iso-C15) + CoA  (cytosol)
   Genes: (WP_005160822.1 or IOK_RS01915) or (IOK_RS10800 and IOK_RS15685)

111. isopentadecanoyl-1-acylglycerol-3-phosphate O-acyltransferase, EC 2.3.1.51
   1-isopentadecanoyl-sn-glycerol 3-phosphate (13-methyl-tetradecanoyl, iso-C15) + fa3coa,Iso-C15:0 CoA Isopentadecanoyl-CoA → CoA + H+ + 1,2-diisopentadecanoyl-sn-glycerol 3-phosphate (13-methyl-tetradecanoyl, iso-C15)  (cytosol)
   Genes: IOK_RS10915 or WP_005160762.1

112. isopentadecanoyl-phosphatidate cytidylyltransferase, EC 2.7.7.41
   CTP + H+ + 1,2-diisopentadecanoyl-sn-glycerol 3-phosphate (13-methyl-tetradecanoyl, iso-C15) → CDP-1,2-diisopentadecanoylglycerol (13-methyl-tetradecanoyl, iso-C15) + Diphosphate  (cytosol)
   Genes: IOK_RS05550 or WP_005164047.1

113. isopentadecanoyl-CDPdiacylglycerolsn-glycerol-3-phosphate 3-phosphatidyltransferase, EC 2.7.8.5
   CDP-1,2-diisopentadecanoylglycerol (13-methyl-tetradecanoyl, iso-C15) + Glycerol 3-phosphate → CMP + H+ + Phosphatidylglycerophosphate (13-methyltetradecanoyl, iso-C15)  (cytosol)
   Genes: IOK_RS11765 or WP_005160174.1

114. isopentadecanoyl-Phosphatidylglycerophosphate phosphohydrolase, EC 3.1.3.27
   H2O + Phosphatidylglycerophosphate (13-methyltetradecanoyl, iso-C15) → Phosphatidylglycerol (13-methyltetradecanoyl, iso-C15) + phosphate  (cytosol)
   Genes: (WP_005166509.1 or IOK_RS00280) or (IOK_RS01610 or WP_005165842.1)

115. isopentadecanoyl-CDPdiacylglycerol-serine O-phosphatidyltransferase, EC 2.7.8.8
   CDP-1,2-diisopentadecanoylglycerol (13-methyl-tetradecanoyl, iso-C15) + L-serine → CMP + H+ + Phosphatidylserine (13-methyl-tetradecanoyl, iso-C15)  (cytosol)
   Genes: IOK_RS00325

116. isopentadecanoyl-phosphatidylserine decarboxylase, EC 4.1.1.65
   H+ + Phosphatidylserine (13-methyl-tetradecanoyl, iso-C15) → CO2 + Phosphatidylethanolamine (13-methyl-tetradecanoyl, iso-C15)  (cytosol)
   Genes: WP_005156446.1 or IOK_RS18310

117. isohexadecanoyl-glycerol-3-phosphate O-acyltransferase, EC 2.3.1.15
   Glycerol 3-phosphate + H+ + fa6coa,Iso-C16:0 CoA Isohexadecanoyl-CoA → 1-isohexadecanoyl-sn-glycerol 3-phosphate (14-methyl-pentadecanoyl, iso-C16) + CoA  (cytosol)
   Genes: (IOK_RS01915 or WP_005160822.1) or (IOK_RS10800 and IOK_RS15685)

118. isohexadecanoyl-1-acylglycerol-3-phosphate O-acyltransferase, EC 2.3.1.51
   1-isohexadecanoyl-sn-glycerol 3-phosphate (14-methyl-pentadecanoyl, iso-C16) + fa6coa,Iso-C16:0 CoA Isohexadecanoyl-CoA → CoA + H+ + 1,2-diisohexadecanoyl-sn-glycerol 3-phosphate (14-methyl-pentadecanoyl, iso-C16)  (cytosol)
   Genes: IOK_RS10915 or WP_005160762.1

119. isohexadecanoyl-phosphatidate cytidylyltransferase, EC 2.7.7.41
   CTP + H+ + 1,2-diisohexadecanoyl-sn-glycerol 3-phosphate (14-methyl-pentadecanoyl, iso-C16) → CDP-1,2-diisohexadecanoylglycerol (14-methyl-pentadecanoyl, iso-C16) + Diphosphate  (cytosol)
   Genes: WP_005164047.1 or IOK_RS05550

120. isohexadecanoyl-CDPdiacylglycerolsn-glycerol-3-phosphate 3-phosphatidyltransferase, EC 2.7.8.5
   CDP-1,2-diisohexadecanoylglycerol (14-methyl-pentadecanoyl, iso-C16) + Glycerol 3-phosphate → CMP + H+ + Phosphatidylglycerophosphate (14-methylpentadecanoyl, iso-C16)  (cytosol)
   Genes: WP_005160174.1 or IOK_RS11765

121. isohexadecanoyl-Phosphatidylglycerophosphate phosphohydrolase, EC 3.1.3.27
   H2O + Phosphatidylglycerophosphate (14-methylpentadecanoyl, iso-C16) → Phosphatidylglycerol (14-methylpentadecanoyl, iso-C16) + phosphate  (cytosol)
   Genes: (IOK_RS00280 or WP_005166509.1) or (WP_005165842.1 or IOK_RS01610)

122. isohexadecanoyl-CDPdiacylglycerol-serine O-phosphatidyltransferase, EC 2.7.8.8
   CDP-1,2-diisohexadecanoylglycerol (14-methyl-pentadecanoyl, iso-C16) + L-serine → CMP + H+ + Phosphatidylserine (14-methyl-pentadecanoyl, iso-C16)  (cytosol)
   Genes: IOK_RS00325

123. isohexadecanoyl-phosphatidylserine decarboxylase, EC 4.1.1.65
   H+ + Phosphatidylserine (14-methyl-pentadecanoyl, iso-C16) → CO2 + Phosphatidylethanolamine (14-methyl-pentadecanoyl, iso-C16)  (cytosol)
   Genes: WP_005156446.1 or IOK_RS18310

124. isoheptadecanoyl-glycerol-3-phosphate O-acyltransferase, EC 2.3.1.15
   Glycerol 3-phosphate + fa11coa, Iso-C17:0 CoA Isoheptadecanoyl-CoA → 1-isoheptadecanoyl-sn-glycerol 3-phosphate (15-methyl-hexadecanoyl, iso-C17) + CoA  (cytosol)
   Genes: (WP_005160822.1 or IOK_RS01915) or (IOK_RS15685 and IOK_RS10800)

125. isoheptadecanoyl-1-acylglycerol-3-phosphate O-acyltransferase, EC 2.3.1.51
   1-isoheptadecanoyl-sn-glycerol 3-phosphate (15-methyl-hexadecanoyl, iso-C17) + fa11coa, Iso-C17:0 CoA Isoheptadecanoyl-CoA → CoA + 1,2-diisoheptadecanoyl-sn-glycerol 3-phosphate (15-methyl-hexadecanoyl, iso-C17)  (cytosol)
   Genes: IOK_RS10915 or WP_005160762.1

126. isoheptadecanoyl-phosphatidate cytidylyltransferase, EC 2.7.7.41
   CTP + H+ + 1,2-diisoheptadecanoyl-sn-glycerol 3-phosphate (15-methyl-hexadecanoyl, iso-C17) → CDP-1,2-diisoheptadecanoylglycerol (15-methyl-hexadecanoyl, iso-C17) + Diphosphate  (cytosol)
   Genes: WP_005164047.1 or IOK_RS05550

127. isoheptadecanoyl-CDPdiacylglycerolsn-glycerol-3-phosphate 3-phosphatidyltransferase, EC 2.7.8.5
   CDP-1,2-diisoheptadecanoylglycerol (15-methyl-hexadecanoyl, iso-C17) + Glycerol 3-phosphate → CMP + H+ + Phosphatidylglycerophosphate (15-methyl-hexadecanoyl, iso-C17)  (cytosol)
   Genes: IOK_RS11765 or WP_005160174.1

128. isoheptadecanoyl-Phosphatidylglycerophosphate phosphohydrolase, EC 3.1.3.27
   H2O + Phosphatidylglycerophosphate (15-methyl-hexadecanoyl, iso-C17) → Phosphatidylglycerol (15-methyl-hexadecanoyl, iso-C17) + phosphate  (cytosol)
   Genes: (IOK_RS00280 or WP_005166509.1) or (WP_005165842.1 or IOK_RS01610)

129. isoheptadecanoyl-CDPdiacylglycerol-serine O-phosphatidyltransferase, EC 2.7.8.8
   CDP-1,2-diisoheptadecanoylglycerol (15-methyl-hexadecanoyl, iso-C17) + L-serine → CMP + H+ + Phosphatidylserine (15-methyl-hexadecanoyl, iso-C17)  (cytosol)
   Genes: IOK_RS00325

130. isoheptadecanoyl-phosphatidylserine decarboxylase, EC 4.1.1.65
   H+ + Phosphatidylserine (15-methyl-hexadecanoyl, iso-C17) → CO2 + Phosphatidylethanolamine (15-methyl-hexadecanoyl, iso-C17)  (cytosol)
   Genes: IOK_RS18310 or WP_005156446.1

131. Glycerol-3-Phosphate Dehydrogenase (NAD), EC 1.1.1.94
   Glycerol 3-phosphate + NAD+ ⇌ Dihydroxyacetone phosphate + H+ + NADH  (cytosol)
   Genes: IOK_RS04150 or IOK_RS04150

132. Alkaline Phosphatase, EC 3.1.3.1
   Dihydroxyacetone phosphate + H2O → glycerone + phosphate  (cytosol)
   Genes: (IOK_RS0119100 or IOK_RS10725 or WP_005160894.1) or WP_005161096.1

133. Acyl-CoA:glycerone-phosphate O-acyltransferase
   Acyl coenzyme A + Dihydroxyacetone phosphate ⇌ 1-acylglycerone 3-phosphate(2-) + CoA + H+  (cytosol)
   Genes: WP_005165464.1 or IOK_RS02475

134. glycerol-3-phosphate dehydrogenase (NADP), EC 1.1.1.94
   Glycerol 3-phosphate + NADP+ → Dihydroxyacetone phosphate + H+ + NADPH  (cytosol)
   Genes: IOK_RS04150 or IOK_RS04150

135. glycerol-3-phosphate dehydrogenase (ubiquinone-8), EC 1.1.99.5
   Glycerol 3-phosphate + Ubiquinone-8 → Dihydroxyacetone phosphate + Ubiquinol-8  (cytosol)
   Genes: WP_005157493.1

136. glycerol-3-phosphate dehydrogenase (menaquinone-8), EC 1.1.99.5
   Glycerol 3-phosphate + Menaquinone 8 → Dihydroxyacetone phosphate + Menaquinol 8  (cytosol)
   Genes: IOK_RS16375 or (IOK_RS05695 and (IOK_RS05700 or WP_005163970.1))

137. glycerol-3-phosphate dehydrogenase (demethylmenaquinone-8), EC 1.1.99.5
   2-Demethylmenaquinone 8 + Glycerol 3-phosphate → 2-Demethylmenaquinol 8 + Dihydroxyacetone phosphate  (cytosol)
   Genes: IOK_RS16375 or (IOK_RS05695 and (WP_005163970.1 or IOK_RS05700))

138. glycerol 3 phosphate dehydrogenase FAD irreversible
   FAD + Glycerol 3-phosphate → Dihydroxyacetone phosphate + FADH2  (cytosol)
   Genes: (IOK_RS05700 or WP_005163970.1) or IOK_RS16375 or IOK_RS05695 or WP_005157493.1

139. Glycerophosphodiester glycerophosphohydrolase
   Glycerophosphodiester + H2O ⇌ Glycerol 3-phosphate + H+ + alcohol  (cytosol)
   Genes: WP_005161306.1

140. Phosphatidylserine syntase (n-C14:0), EC 2.7.8.8
   CDP-1,2-ditetradecanoylglycerol + L-serine → CMP + H+ + phosphatidylserine (ditetradecanoyl, n-C14:0)  (cytosol)
   Genes: IOK_RS00325

141. Phosphatidylserine decarboxylase (n-C14:0), EC 4.1.1.65
   H+ + phosphatidylserine (ditetradecanoyl, n-C14:0) → CO2 + phosphatidylethanolamine (ditetradecanoyl, n-C14:0)  (cytosol)
   Genes: WP_005156446.1 or IOK_RS18310

142. N-Acyl-L-amino-acid amidohydrolase
   N-Acyl-L-amino acid + H2O ⇌ R total + H+ + L-2-Amino acid  (cytosol)
   Genes: WP_005165671.1

143. 6-carboxyhexanoate-CoA ligase, EC 6.2.1.14
   ATP + CoA + Pimelate → AMP + Pimeloyl-CoA + Diphosphate  (cytosol)

144. Choline Phosphate Cytididyltransferase, EC 2.7.7.15
   choline phosphate(1-) + CTP + H+ → CDPcholine + Diphosphate  (cytosol)
   Genes: WP_071598600.1

145. CDPcholine:1-alkenyl-2-acylglycerol cholinephosphotransferase
   1-Alkenyl-2-acylglycerol + CDPcholine ⇌ Choline plasmalogen + CMP + H+  (cytosol)
   Genes: WP_005157619.1

146. Choline-Phosphate Cytidylyltransferase, EC 2.7.7.15
   CTP + H+ + N-Trimethyl-2-aminoethylphosphonate → CMP-N-trimethyl-2-aminoethylphosphonate + Diphosphate  (cytosol)
   Genes: WP_071598600.1

147. diacylglycerol kinase (n-C12:0), EC 2.7.1.107
   1,2-Diacyl-sn-glycerol (didodecanoyl, n-C12:0) + ATP → ADP + H+ + 1,2-didodecanoyl-sn-glycerol 3-phosphate  (cytosol)
   Genes: IOK_RS01920 or WP_005165710.1

148. diacylglycerol kinase (n-C14:0), EC 2.7.1.107
   1,2-Diacyl-sn-glycerol (ditetradecanoyl, n-C14:0) + ATP → ADP + H+ + 1,2-ditetradecanoyl-sn-glycerol 3-phosphate  (cytosol)
   Genes: IOK_RS01920 or WP_005165710.1

149. diacylglycerol kinase (n-C14:1), EC 2.7.1.107
   1,2-Diacyl-sn-glycerol (ditetradec-7-enoyl, n-C14:1) + ATP → ADP + H+ + 1,2-ditetradec-7-enoyl-sn-glycerol 3-phosphate  (cytosol)
   Genes: WP_005165710.1 or IOK_RS01920

150. diacylglycerol kinase (n-C16:0), EC 2.7.1.107
   1,2-Diacyl-sn-glycerol (dihexadecanoyl, n-C16:0) + ATP → ADP + H+ + 1,2-dihexadecanoyl-sn-glycerol 3-phosphate  (cytosol)
   Genes: IOK_RS01920 or WP_005165710.1

151. diacylglycerol kinase (n-C16:1), EC 2.7.1.107
   1,2-Diacyl-sn-glycerol (dihexadec-9-enoyl, n-C16:1) + ATP → ADP + H+ + 1,2-dihexadec-9-enoyl-sn-glycerol 3-phosphate  (cytosol)
   Genes: WP_005165710.1 or IOK_RS01920

152. diacylglycerol kinase (n-C18:0), EC 2.7.1.107
   1,2-Diacyl-sn-glycerol (dioctadecanoyl, n-C18:0) + ATP → ADP + H+ + 1,2-dioctadecanoyl-sn-glycerol 3-phosphate  (cytosol)
   Genes: IOK_RS01920 or WP_005165710.1

153. diacylglycerol kinase (n-C18:1), EC 2.7.1.107
   1,2-Diacyl-sn-glycerol (dioctadec-11-enoyl, n-C18:1) + ATP → ADP + H+ + 1,2-dioctadec-11-enoyl-sn-glycerol 3-phosphate  (cytosol)
   Genes: IOK_RS01920 or WP_005165710.1

154. Ethanolamine-Phosphate Cytidylyltransferase, EC 2.7.7.14
   (2-Aminoethyl)phosphonate + CTP + H+ → CMP-2-aminoethylphosphonate + Diphosphate  (cytosol)
   Genes: IOK_RS14880

155. Glycerol 1,2-cyclic phosphate 2-glycerophosphohydrolase
   Glycerol 1,2-cyclic phosphate + H2O ⇌ DL-Glyceryl 1-phosphate  (cytosol)
   Genes: WP_005161306.1

156. Glycerophosphodiester Phosphodiesterase (Glycerophosphocholine), EC 3.1.4.2, 3.1.4.46
   sn-Glycero-3-phosphocholine + H2O → Choline + Glycerol 3-phosphate + H+  (cytosol)
   Genes: (IOK_RS11295 or WP_005160498.1 or IOK_RS10085 or IOK_RS05860 or WP_005163903.1 or WP_005163980.1) or IOK_RS05685 or WP_005161306.1

157. Choline dehydrogenase (NADP)
   Choline + NADP+ ⇌ betaine aldehyde + H+ + NADPH  (cytosol)
   Genes: WP_005159767.1 or IOK_RS05280

158. Phosphatidylcholine:Sterol O-Acyltransferase, EC 2.3.1.43
   cholesterol + Phosphatidylcholine → lysophosphatidylcholine + cholesterol ester  (cytosol)
   Genes: WP_005158954.1 or IOK_RS13985

159. Lysolecithin 2,3-acylmutase
   2-Acyl-Sn-Glycero-3-Phosphocholine ⇌ lysophosphatidylcholine  (cytosol)
   Genes: WP_005156280.1 or IOK_RS18615

160. anteisoheptadecanoyl-Diacylglycerol kinase, EC 2.7.1.107
   1,2-Dianteisoheptadecanoyl-sn-glycerol + ATP → ADP + H+ + 1,2-dianteisoheptadecanoyl-sn-glycerol 3-phosphate (14-methyl-hexadecanoyl, anteiso-C17)  (cytosol)
   Genes: IOK_RS01920 or WP_005165710.1

161. anteisopentadecanoyl-Diacylglycerol kinase, EC 2.7.1.107
   1,2-Dianteisopentadecanoyl-sn-glycerol + ATP → ADP + H+ + 1,2-dianteisopentadecanoyl-sn-glycerol 3-phosphate (12-methyl-tetradecanoyl, anteiso-C15)  (cytosol)
   Genes: WP_005165710.1 or IOK_RS01920

162. isoheptadecanoyl-Diacylglycerol kinase, EC 2.7.1.107
   1,2-Diisoheptadecanoyl-sn-glycerol + ATP → ADP + H+ + 1,2-diisoheptadecanoyl-sn-glycerol 3-phosphate (15-methyl-hexadecanoyl, iso-C17)  (cytosol)
   Genes: IOK_RS01920 or WP_005165710.1

163. isohexadecanoyl-Diacylglycerol kinase, EC 2.7.1.107
   1,2-Diisohexadecanoyl-sn-glycerol + ATP → ADP + H+ + 1,2-diisohexadecanoyl-sn-glycerol 3-phosphate (14-methyl-pentadecanoyl, iso-C16)  (cytosol)
   Genes: IOK_RS01920 or WP_005165710.1

164. isopentadecanoyl-Diacylglycerol kinase, EC 2.7.1.107
   1,2-Diisopentadecanoyl-sn-glycerol + ATP → ADP + H+ + 1,2-diisopentadecanoyl-sn-glycerol 3-phosphate (13-methyl-tetradecanoyl, iso-C15)  (cytosol)
   Genes: IOK_RS01920 or WP_005165710.1

165. isotetradecanoyl-Diacylglycerol kinase, EC 2.7.1.107
   1,2-Diisotetradecanoyl-sn-glycerol + ATP → ADP + H+ + 1,2-diisotetradecanoyl-sn-glycerol 3-phosphate (12-methyl-tridecanoyl, iso-C14)  (cytosol)
   Genes: IOK_RS01920 or WP_005165710.1

166. Lysophospholipase L1 (2-acylglycerophosphoethanolamine, n-C12:0), EC 3.1.1.5
   1-Acyl-sn-glycero-3-phosphoethanolamine (n-C12:0) + H2O → laurate + sn-Glycero-3-phosphoethanolamine + H+  (cytosol)
   Genes: WP_005166224.1 or IOK_RS00825

167. Glycerophosphodiester phosphodiesterase (Glycerophosphoethanolamine), EC 3.1.4.46
   sn-Glycero-3-phosphoethanolamine + H2O → Ethanolamine + Glycerol 3-phosphate + H+  (cytosol)
   Genes: (WP_005163980.1 or WP_005163903.1 or IOK_RS05860 or IOK_RS10085 or WP_005160498.1 or IOK_RS11295) or IOK_RS05685 or WP_005161306.1

168. Lysophospholipase L1 (2-acylglycerophosphoethanolamine, n-C14:0), EC 3.1.1.5
   1-Acyl-sn-glycero-3-phosphoethanolamine (n-C14:0) + H2O → sn-Glycero-3-phosphoethanolamine + H+ + tetradecanoate (n-C14:0)  (cytosol)
   Genes: IOK_RS00825 or WP_005166224.1

169. Lysophospholipase L1 (2-acylglycerophosphoethanolamine, n-C14:1), EC 3.1.1.5
   1-Acyl-sn-glycero-3-phosphoethanolamine (n-C14:1) + H2O → sn-Glycero-3-phosphoethanolamine + H+ + tetradecenoate (n-C14:1)  (cytosol)
   Genes: WP_005166224.1 or IOK_RS00825

170. Lysophospholipase L1 (2-acylglycerophosphoethanolamine, n-C16:0), EC 3.1.1.5
   1-Acyl-sn-glycero-3-phosphoethanolamine (n-C16:0) + H2O → sn-Glycero-3-phosphoethanolamine + H+ + Hexadecanoate (n-C16:0)  (cytosol)
   Genes: IOK_RS00825 or WP_005166224.1

171. Lysophospholipase L1 (2-acylglycerophosphoethanolamine, n-C16:1), EC 3.1.1.5
   1-Acyl-sn-glycero-3-phosphoethanolamine (n-C16:1) + H2O → sn-Glycero-3-phosphoethanolamine + H+ + Hexadecenoate (n-C16:1)  (cytosol)
   Genes: WP_005166224.1 or IOK_RS00825

172. Lysophospholipase L1 (2-acylglycerophosphoethanolamine, n-C18:0), EC 3.1.1.5
   1-Acyl-sn-glycero-3-phosphoethanolamine (n-C18:0) + H2O → sn-Glycero-3-phosphoethanolamine + H+ + octadecanoate (n-C18:0)  (cytosol)
   Genes: IOK_RS00825 or WP_005166224.1

173. Lysophospholipase L1 (2-acylglycerophosphoethanolamine, n-C18:1), EC 3.1.1.5
   1-Acyl-sn-glycero-3-phosphoethanolamine (n-C18:1) + H2O → sn-Glycero-3-phosphoethanolamine + H+ + octadecenoate (n-C18:1)  (cytosol)
   Genes: WP_005166224.1 or IOK_RS00825

174. Lysophospholipase L1 (2-acylglycerophosphoglycerol, n-C12:0), EC 3.1.1.5
   1-Acyl-sn-glycero-3-phosphoglycerol (n-C12:0) + H2O → laurate + Glycerophosphoglycerol + H+  (cytosol)
   Genes: IOK_RS00825 or WP_005166224.1

175. Glycerophosphodiester phosphodiesterase (Glycerophosphoglycerol), EC 3.1.4.46
   Glycerophosphoglycerol + H2O → Glycerol 3-phosphate + Glycerol + H+  (cytosol)
   Genes: (WP_005163980.1 or WP_005163903.1 or IOK_RS05860 or IOK_RS10085 or WP_005160498.1 or IOK_RS11295) or IOK_RS05685

176. Lysophospholipase L1 (2-acylglycerophosphoglycerol, n-C14:0), EC 3.1.1.5
   1-Acyl-sn-glycero-3-phosphoglycerol (n-C14:0) + H2O → Glycerophosphoglycerol + H+ + tetradecanoate (n-C14:0)  (cytosol)
   Genes: IOK_RS00825 or WP_005166224.1

177. Lysophospholipase L1 (2-acylglycerophosphoglycerol, n-C14:1), EC 3.1.1.5
   1-Acyl-sn-glycero-3-phosphoglycerol (n-C14:1) + H2O → Glycerophosphoglycerol + H+ + tetradecenoate (n-C14:1)  (cytosol)
   Genes: WP_005166224.1 or IOK_RS00825

178. Lysophospholipase L1 (2-acylglycerophosphoglycerol, n-C16:0), EC 3.1.1.5
   1-Acyl-sn-glycero-3-phosphoglycerol (n-C16:0) + H2O → Glycerophosphoglycerol + H+ + Hexadecanoate (n-C16:0)  (cytosol)
   Genes: WP_005166224.1 or IOK_RS00825

179. Lysophospholipase L1 (2-acylglycerophosphoglycerol, n-C16:1), EC 3.1.1.5
   1-Acyl-sn-glycero-3-phosphoglycerol (n-C16:1) + H2O → Glycerophosphoglycerol + H+ + Hexadecenoate (n-C16:1)  (cytosol)
   Genes: WP_005166224.1 or IOK_RS00825

180. Lysophospholipase L1 (2-acylglycerophosphoglycerol, n-C18:0), EC 3.1.1.5
   1-Acyl-sn-glycero-3-phosphoglycerol (n-C18:0) + H2O → Glycerophosphoglycerol + H+ + octadecanoate (n-C18:0)  (cytosol)
   Genes: IOK_RS00825 or WP_005166224.1

181. Lysophospholipase L1 (2-acylglycerophosphoglycerol, n-C18:1), EC 3.1.1.5
   1-Acyl-sn-glycero-3-phosphoglycerol (n-C18:1) + H2O → Glycerophosphoglycerol + H+ + octadecenoate (n-C18:1)  (cytosol)
   Genes: IOK_RS00825 or WP_005166224.1

182. Lysophospholipase L2 (2-acylglycerophosphotidate, n-C12:0), EC 3.1.1.5
   2-dodecanoyl-sn-glycerol 3-phosphate + H2O → laurate + Glycerol 3-phosphate + 2 H+  (cytosol)
   Genes: WP_005166224.1 or IOK_RS00825

183. Lysophospholipase L2 (2-acylglycerophosphotidate, n-C14:0), EC 3.1.1.5
   2-tetradecanoyl-sn-glycerol 3-phosphate + H2O → Glycerol 3-phosphate + 2 H+ + tetradecanoate (n-C14:0)  (cytosol)
   Genes: IOK_RS00825 or WP_005166224.1

184. Lysophospholipase L2 (2-acylglycerophosphotidate, n-C14:1), EC 3.1.1.5
   2-tetradec-7-enoyl-sn-glycerol 3-phosphate + H2O → Glycerol 3-phosphate + 2 H+ + tetradecenoate (n-C14:1)  (cytosol)
   Genes: IOK_RS00825 or WP_005166224.1

185. Lysophospholipase L2 (2-acylglycerophosphotidate, n-C16:0), EC 3.1.1.5
   2-hexadecanoyl-sn-glycerol 3-phosphate + H2O → Glycerol 3-phosphate + 2 H+ + Hexadecanoate (n-C16:0)  (cytosol)
   Genes: IOK_RS00825 or WP_005166224.1

186. Lysophospholipase L2 (2-acylglycerophosphotidate, n-C16:1), EC 3.1.1.5
   2-hexadec-9-enoyl-sn-glycerol 3-phosphate + H2O → Glycerol 3-phosphate + 2 H+ + Hexadecenoate (n-C16:1)  (cytosol)
   Genes: IOK_RS00825 or WP_005166224.1

187. Lysophospholipase L2 (2-acylglycerophosphotidate, n-C18:0), EC 3.1.1.5
   2-octadecanoyl-sn-glycerol 3-phosphate + H2O → Glycerol 3-phosphate + 2 H+ + octadecanoate (n-C18:0)  (cytosol)
   Genes: IOK_RS00825 or WP_005166224.1

188. Lysophospholipase L2 (2-acylglycerophosphotidate, n-C18:1), EC 3.1.1.5
   2-octadec-11-enoyl-sn-glycerol 3-phosphate + H2O → Glycerol 3-phosphate + 2 H+ + octadecenoate (n-C18:1)  (cytosol)
   Genes: IOK_RS00825 or WP_005166224.1

189. Lysophospholipase L2 (2-acylglycerophosphoethanolamine, n-C12:0), EC 3.1.1.5
   2-Acyl-sn-glycero-3-phosphoethanolamine (n-C12:0) + H2O → laurate + sn-Glycero-3-phosphoethanolamine + H+  (cytosol)
   Genes: IOK_RS00825 or WP_005166224.1

190. Lysophospholipase L2 (2-acylglycerophosphoethanolamine, n-C14:0), EC 3.1.1.5
   2-Acyl-sn-glycero-3-phosphoethanolamine (n-C14:0) + H2O → sn-Glycero-3-phosphoethanolamine + H+ + tetradecanoate (n-C14:0)  (cytosol)
   Genes: IOK_RS00825 or WP_005166224.1

191. Lysophospholipase L2 (2-acylglycerophosphoethanolamine, n-C14:1), EC 3.1.1.5
   2-Acyl-sn-glycero-3-phosphoethanolamine (n-C14:1) + H2O → sn-Glycero-3-phosphoethanolamine + H+ + tetradecenoate (n-C14:1)  (cytosol)
   Genes: IOK_RS00825 or WP_005166224.1

192. Lysophospholipase L2 (2-acylglycerophosphoethanolamine, n-C16:0), EC 3.1.1.5
   2-Acyl-sn-glycero-3-phosphoethanolamine (n-C16:0) + H2O → sn-Glycero-3-phosphoethanolamine + H+ + Hexadecanoate (n-C16:0)  (cytosol)
   Genes: IOK_RS00825 or WP_005166224.1

193. Lysophospholipase L2 (2-acylglycerophosphoethanolamine, n-C16:1), EC 3.1.1.5
   2-Acyl-sn-glycero-3-phosphoethanolamine (n-C16:1) + H2O → sn-Glycero-3-phosphoethanolamine + H+ + Hexadecenoate (n-C16:1)  (cytosol)
   Genes: IOK_RS00825 or WP_005166224.1

194. Lysophospholipase L2 (2-acylglycerophosphoethanolamine, n-C18:0), EC 3.1.1.5
   2-Acyl-sn-glycero-3-phosphoethanolamine (n-C18:0) + H2O → sn-Glycero-3-phosphoethanolamine + H+ + octadecanoate (n-C18:0)  (cytosol)
   Genes: WP_005166224.1 or IOK_RS00825

195. Lysophospholipase L2 (2-acylglycerophosphoethanolamine, n-C18:1), EC 3.1.1.5
   2-Acyl-sn-glycero-3-phosphoethanolamine (n-C18:1) + H2O → sn-Glycero-3-phosphoethanolamine + H+ + octadecenoate (n-C18:1)  (cytosol)
   Genes: WP_005166224.1 or IOK_RS00825

196. Lysophospholipase L2 (2-acylglycerophosphoglycerol, n-C12:0), EC 3.1.1.5
   2-Acyl-sn-glycero-3-phosphoglycerol (n-C12:0) + H2O → laurate + Glycerophosphoglycerol + H+  (cytosol)
   Genes: IOK_RS00825 or WP_005166224.1

197. Lysophospholipase L2 (2-acylglycerophosphoglycerol, n-C14:0), EC 3.1.1.5
   2-Acyl-sn-glycero-3-phosphoglycerol (n-C14:0) + H2O → Glycerophosphoglycerol + H+ + tetradecanoate (n-C14:0)  (cytosol)
   Genes: IOK_RS00825 or WP_005166224.1

198. Lysophospholipase L2 (2-acylglycerophosphoglycerol, n-C14:1), EC 3.1.1.5
   2-Acyl-sn-glycero-3-phosphoglycerol (n-C14:1) + H2O → Glycerophosphoglycerol + H+ + tetradecenoate (n-C14:1)  (cytosol)
   Genes: WP_005166224.1 or IOK_RS00825

199. Lysophospholipase L2 (2-acylglycerophosphoglycerol, n-C16:0), EC 3.1.1.5
   2-Acyl-sn-glycero-3-phosphoglycerol (n-C16:0) + H2O → Glycerophosphoglycerol + H+ + Hexadecanoate (n-C16:0)  (cytosol)
   Genes: IOK_RS00825 or WP_005166224.1

200. Lysophospholipase L2 (2-acylglycerophosphoglycerol, n-C16:1), EC 3.1.1.5
   2-Acyl-sn-glycero-3-phosphoglycerol (n-C16:1) + H2O → Glycerophosphoglycerol + H+ + Hexadecenoate (n-C16:1)  (cytosol)
   Genes: IOK_RS00825 or WP_005166224.1

201. Lysophospholipase L2 (2-acylglycerophosphoglycerol, n-C18:0), EC 3.1.1.5
   2-Acyl-sn-glycero-3-phosphoglycerol (n-C18:0) + H2O → Glycerophosphoglycerol + H+ + octadecanoate (n-C18:0)  (cytosol)
   Genes: WP_005166224.1 or IOK_RS00825

202. Lysophospholipase L2 (2-acylglycerophosphoglycerol, n-C18:1), EC 3.1.1.5
   2-Acyl-sn-glycero-3-phosphoglycerol (n-C18:1) + H2O → Glycerophosphoglycerol + H+ + octadecenoate (n-C18:1)  (cytosol)
   Genes: WP_005166224.1 or IOK_RS00825

203. Serine-phosphoethanolamine ethanolaminephosphohydrolase
   H2O + Serine phosphoethanolamine ⇌ O-phosphonatoethanaminium(1-) + H+ + L-serine  (cytosol)
   Genes: IOK_RS10880 or WP_005163397.1 or IOK_RS06850

204. Phosphoethanolamine Cytidyltransferase, EC 2.7.7.14
   CTP + O-phosphonatoethanaminium(1-) + H+ → CDP-ethanolamine(1-) + Diphosphate  (cytosol)
   Genes: IOK_RS14880

205. Alkyl Acylglycerol Phosphoethanolamine Transferase
   1-alkyl 2-acylglycerol + CDP-ethanolamine(1-) + H+ → 1-alkyl 2-acylglycerol 3-phosphoethanolamine + CMP + H2O  (cytosol)
   Genes: IOK_RS17640 or WP_005156870.1

206. S-Adenosyl-L-Methionine:Ethanolamine-Phosphate N-Methyltransferase, EC 2.1.1.103
   S-Adenosyl-L-methionine + O-phosphonatoethanaminium(1-) ⇌ N-methylethanolaminium phosphate(1-) + S-Adenosyl-L-homocysteine + H+  (cytosol)
   Genes: WP_005166100.1 or WP_005157725.1 or WP_005157412.1

207. CTP:N-methylethanolamine-phosphate cytidylyltransferase
   N-methylethanolaminium phosphate(1-) + CTP + H+ ⇌ CDP-N-methylethanolamine + Diphosphate  (cytosol)
   Genes: WP_005163297.1 or IOK_RS07145